KBase model GCF_000195835.1: Phenylalanine, tyrosine and tryptophan biosynthesis
Organism: Mycobacterium tuberculosis variant bovis AF2122/97
19 reactions and 17 genes.
The model file names no subsystems; reactions are grouped by the subsystem or pathway that their identifiers have in BiGG, VMH, KEGG or MetaCyc, so a group may be only a fragment of its pathway.

1. L-arogenate:NADP+ oxidoreductase (rxn00526_c0), EC 1.3.1.78, 1.3.1.79
   NADP + Pretyrosine -> NADPH + CO2 + L-Tyrosine  (cytosol)
   Genes: Mb3780

2. ATP:shikimate 3-phosphotransferase (rxn01739_c0), EC 2.7.1.71
   ATP + Shikimate <-> ADP + H+ + 3-phosphoshikimate  (cytosol)
   Genes: Mb2568c

3. Phosphoenolpyruvate:3-phosphoshikimate 5-O-(1-carboxyvinyl)-transferase (rxn02476_c0), EC 2.5.1.19
   Phosphoenolpyruvate + 3-phosphoshikimate <-> Phosphate + 5-O--1-Carboxyvinyl-3-phosphoshikimate  (cytosol)
   Genes: Mb3256

4. 5-O-(1-Carboxyvinyl)-3-phosphoshikimate phosphate-lyase (chorismate-forming) (rxn01255_c0), EC 4.2.3.5
   5-O--1-Carboxyvinyl-3-phosphoshikimate -> Phosphate + Chorismate  (cytosol)
   Genes: Mb2569c

5. Chorismate pyruvate-lyase (amino-accepting) (rxn00727_c0), EC 4.1.3.27
   L-Glutamine + Chorismate -> Pyruvate + L-Glutamate + H+ + Anthranilate  (cytosol)
   Genes: Mb0013 and Mb1635

6. N-(5-Phospho-D-ribosyl)anthranilate:pyrophosphate phosphoribosyl-transferase (rxn00791_c0), EC 2.4.2.18
   Anthranilate + PRPP -> PPi + H+ + N-5-phosphoribosyl-anthranilate  (cytosol)
   Genes: Mb2215c

7. N-(5-Phospho-beta-D-ribosyl)anthranilate ketol-isomerase (rxn02508_c0), EC 5.3.1.24
   N-5-phosphoribosyl-anthranilate -> 1-(2-carboxyphenylamino)-1-deoxyribulose 5-phosphate  (cytosol)

8. 1-(2-Carboxyphenylamino)-1-deoxy-D-ribulose-5-phosphate carboxy-lyase(cyclizing) (rxn02507_c0), EC 4.1.1.48
   H+ + 1-(2-carboxyphenylamino)-1-deoxyribulose 5-phosphate -> H2O + CO2 + Indoleglycerol phosphate  (cytosol)
   Genes: Mb1637

9. (1S,2R)-1-C-(indol-3-yl)glycerol 3-phosphate D-glyceraldehyde-3-phosphate-lyase (rxn01682_c0), EC 4.1.2.8, 4.2.1.20
   Indoleglycerol phosphate <-> Glyceraldehyde3-phosphate + indol  (cytosol)
   Genes: Mb1638 and Mb1639

10. L-serine hydro-lyase (adding indole; L-tryptophan-forming) (rxn00474_c0), EC 4.2.1.122, 4.2.1.20
   L-Serine + indol -> H2O + L-Tryptophan  (cytosol)
   Genes: Mb1638 and Mb1639

11. Chorismate pyruvatemutase (rxn01256_c0), EC 5.4.99.5
   Chorismate -> Prephenate  (cytosol)
   Genes: Mb1917c

12. prephenate hydro-lyase (decarboxylating; phenylpyruvate-forming) (rxn01000_c0), EC 4.2.1.51, 4.2.1.91
   H+ + Prephenate -> H2O + CO2 + Phenylpyruvate  (cytosol)
   Genes: Mb3868c

13. L-arogenate:2-oxoglutarate aminotransferase (rxn01270_c0), EC 2.6.1.57, 2.6.1.78
   Oxaloacetate + Pretyrosine <-> L-Aspartate + Prephenate  (cytosol)
   Genes: Mb3800

14. chorismate pyruvate-lyase (amino-accepting; anthranilate-forming) (rxn00726_c0), EC 4.1.3.27
   NH3 + Chorismate -> H2O + Pyruvate + H+ + Anthranilate  (cytosol)
   Genes: Mb0013 and Mb1635

15. Shikimate:NADP+ 3-oxidoreductase (rxn01740_c0), EC 1.1.1.25, 1.1.1.282
   NADP + Shikimate <-> NADPH + H+ + 3-Dehydroshikimate  (cytosol)
   Genes: Mb2582c

16. Phosphoenolpyruvate:D-erythrose-4-phosphate C-(1-carboxyvinyl)transferase (phosphate hydrolysing, 2-carboxy-2-oxoethyl-forming) (rxn01332_c0), EC 2.5.1.54, 4.1.2.15
   H2O + Phosphoenolpyruvate + D-Erythrose4-phosphate -> Phosphate + DAHP  (cytosol)
   Genes: Mb2200c

17. 2-Dehydro-3-deoxy-D-arabino-heptonate 7-phosphate phosphate-lyase (cyclyzing) (rxn02212_c0), EC 4.2.3.4
   DAHP -> Phosphate + 5-Dehydroquinate  (cytosol)
   Genes: Mb2567c

18. 3-Dehydroquinate hydro-lyase (rxn02213_c0), EC 4.2.1.10
   5-Dehydroquinate -> H2O + 3-Dehydroshikimate  (cytosol)
   Genes: Mb2566c

19. L-arogenate:NAD+ oxidoreductase (rxn00525_c0), EC 1.3.1.43, 1.3.1.79
   NAD + Pretyrosine -> NADH + CO2 + L-Tyrosine  (cytosol)
   Genes: Mb3780

Genes: Mb1638, Mb1639, Mb3780, Mb2568c, Mb2567c, Mb0013, Mb1635, Mb1917c, Mb2582c, Mb3868c, Mb2569c, Mb3800, Mb2215c, Mb3256, Mb2566c, Mb2200c, Mb1637